One subsystem of GEM_coregens_L_crispatus_in_MRS (Wannesvb/2025_GEMS_syncom_vagina), a genome-scale metabolic model of an organism or community that the file does not name: 6 reactions and 6 genes.
The model file names no subsystems; reactions are grouped by the subsystem or pathway that their identifiers have in BiGG, VMH, KEGG or MetaCyc, so a group may be only a fragment of its pathway.

1. Arbutin 6-phosphate glucohydrolase
   Arbutin 6-phosphate + H2O => Beta D glucose 6 phosphate + Hydroquinone  (cytosol)
   Genes: GCF_027158705_1_ASM2715870v1_protein_faa_WP_005718728_1

2. N-acetyl-D-mannosamine kinase
   N-Acetyl-D-mannosamine + ATP => N-Acetyl-D-mannosamine 6-phosphate + ADP + H+  (cytosol)
   Genes: GCF_022455615_1_ASM2245561v1_protein_faa_WP_005718642_1

3. Gluconokinase
   ATP + D-Gluconate => 6-Phospho-D-gluconate + ADP + H+  (cytosol)
   Genes: GCF_002861815_1_ASM286181v1_protein_faa_WP_068813522_1

4. Aldose 1-epimerase, EC 5.1.3.3
   Alpha D-glucose <=> D-Glucose  (cytosol)
   Genes: GCF_001567095_1_ASM156709v1_protein_faa_WP_061204834_1
   MetaNetX MNXR137960

5. Phosphoglycolate phosphatase
   2-Phosphoglycolate + H2O => Glycolate + Phosphate  (cytosol)
   Genes: GCF_013487905_1_ASM1348790v1_protein_faa_WP_013085888_1

6. Ribokinase reversible
   ATP + D-Ribose => ADP + Alpha-D-Ribose 5-phosphate + H+  (cytosol)
   Genes: GCA_025347125_1_ASM2534712v1_protein_faa_MCT7855103_1

Subsystem: Carbohydrate Metabolism